One subsystem of Model Exported from COBRA Toolbox (emilpaulitz/PCM), a genome-scale metabolic model of an organism or community that the file does not name: 5926 reactions and 125 genes (part 144 of 223).

reaction | equation | compartment | EC | gene rule | PMID
photosystem II | 2 H2O, water [chloroplast] + 4 H+, proton [chloroplast] + 4 Photon [chloroplast] + 2 Plastoquinone-9 [chloroplast] + 0.00847227 prot_G00024 [chloroplast] + 0.00585607 prot_G00137 [chloroplast] + 0.00852701 prot_G00232 [chloroplast] + 0.0043989 prot_G00284 [chloroplast] + 0.00411388 prot_G00503 [chloroplast] + 0.00354605 prot_G00579 [chloroplast] + 0.0105973 prot_G00800 [chloroplast] + 0.00334461 prot_G00816 [chloroplast] + 0.00747528 prot_G01199 [chloroplast] + 0.0170967 prot_G01673 [chloroplast] + 0.0033811 prot_G01722 [chloroplast] + 0.0118793 prot_G01761 [chloroplast] + 0.014829 prot_G01779 [chloroplast] + 0.0144323 prot_P56761 [chloroplast] + 0.00342562 prot_P56779 [chloroplast] + 0.00150243 prot_P56781 [chloroplast] + 0.0025454 prot_P56782 [chloroplast] + 0.00239724 prot_P56790 [chloroplast] + 0.00163125 prot_P60129 [chloroplast] + 0.00139477 prot_P61839 [chloroplast] + 0.00161446 prot_P62095 [chloroplast] + 0.00152104 prot_P62100 [chloroplast] + 0.00138054 prot_P62109 [chloroplast] + 0.00172321 prot_P62113 [chloroplast] => O2, oxygen [chloroplast] + 4 H+, proton [thylakoidLumen] + 2 Plastoquinol-9 [chloroplast] | several | 1.10.3.9 | ATTanz_1_CG10430 and ATTanz_1_CG11250 and ATTanz_1_CG11460 and ATTanz_1_CG12230 and ATTanz_1_1G15490 and ATTanz_1_1G42390 and ATTanz_1_1G59910 and ATTanz_1_1G70640 and ATTanz_1_2G14190 and ATTanz_1_2G29960 and ATTanz_1_3G30260 and ATTanz_1_3G46540 and ATTanz_1_4G14150 and AtCg00070 and AtCg00080 and AtCg00220 and AtCg00270 and AtCg00300 and AtCg00550 and AtCg00560 and AtCg00570 and AtCg00580 and AtCg00690 and AtCg00700 | -
photosystem II | 2 H2O, water [chloroplast] + 4 H+, proton [chloroplast] + 4 Photon [chloroplast] + 2 Plastoquinone-9 [chloroplast] + 0.00847227 prot_G00024 [chloroplast] + 0.00585607 prot_G00137 [chloroplast] + 0.00852701 prot_G00232 [chloroplast] + 0.0043989 prot_G00284 [chloroplast] + 0.00411388 prot_G00503 [chloroplast] + 0.00354605 prot_G00579 [chloroplast] + 0.0105973 prot_G00800 [chloroplast] + 0.00334461 prot_G00816 [chloroplast] + 0.00747528 prot_G01199 [chloroplast] + 0.0266649 prot_G01619 [chloroplast] + 0.0033811 prot_G01664 [chloroplast] + 0.0118793 prot_G01761 [chloroplast] + 0.0167511 prot_G01767 [chloroplast] + 0.0144323 prot_P56761 [chloroplast] + 0.00342562 prot_P56779 [chloroplast] + 0.00150243 prot_P56781 [chloroplast] + 0.0025454 prot_P56782 [chloroplast] + 0.00239724 prot_P56790 [chloroplast] + 0.00163125 prot_P60129 [chloroplast] + 0.00139477 prot_P61839 [chloroplast] + 0.00161446 prot_P62095 [chloroplast] + 0.00152104 prot_P62100 [chloroplast] + 0.00138054 prot_P62109 [chloroplast] + 0.00172321 prot_P62113 [chloroplast] => O2, oxygen [chloroplast] + 4 H+, proton [thylakoidLumen] + 2 Plastoquinol-9 [chloroplast] | several | 1.10.3.9 | ATTanz_1_CG10500 and ATTanz_1_CG11260 and ATTanz_1_CG11350 and ATTanz_1_CG12230 and ATTanz_1_1G15490 and ATTanz_1_1G42390 and ATTanz_1_1G59910 and ATTanz_1_1G70640 and ATTanz_1_2G14190 and ATTanz_1_2G29960 and ATTanz_1_3G30260 and ATTanz_1_3G46540 and ATTanz_1_4G14150 and AtCg00070 and AtCg00080 and AtCg00220 and AtCg00270 and AtCg00300 and AtCg00550 and AtCg00560 and AtCg00570 and AtCg00580 and AtCg00690 and AtCg00700 | -
photosystem II | 2 H2O, water [chloroplast] + 4 H+, proton [chloroplast] + 4 Photon [chloroplast] + 2 Plastoquinone-9 [chloroplast] + 0.00847227 prot_G00024 [chloroplast] + 0.00585607 prot_G00137 [chloroplast] + 0.00852701 prot_G00232 [chloroplast] + 0.0043989 prot_G00284 [chloroplast] + 0.00411388 prot_G00503 [chloroplast] + 0.00354605 prot_G00579 [chloroplast] + 0.0105973 prot_G00800 [chloroplast] + 0.00334461 prot_G00816 [chloroplast] + 0.00747528 prot_G01199 [chloroplast] + 0.0266649 prot_G01619 [chloroplast] + 0.0170967 prot_G01673 [chloroplast] + 0.0118793 prot_G01761 [chloroplast] + 0.0033811 prot_G01765 [chloroplast] + 0.0144323 prot_P56761 [chloroplast] + 0.00342562 prot_P56779 [chloroplast] + 0.00150243 prot_P56781 [chloroplast] + 0.0025454 prot_P56782 [chloroplast] + 0.00239724 prot_P56790 [chloroplast] + 0.00163125 prot_P60129 [chloroplast] + 0.00139477 prot_P61839 [chloroplast] + 0.00161446 prot_P62095 [chloroplast] + 0.00152104 prot_P62100 [chloroplast] + 0.00138054 prot_P62109 [chloroplast] + 0.00172321 prot_P62113 [chloroplast] => O2, oxygen [chloroplast] + 4 H+, proton [thylakoidLumen] + 2 Plastoquinol-9 [chloroplast] | several | 1.10.3.9 | ATTanz_1_CG10500 and ATTanz_1_CG11250 and ATTanz_1_CG11360 and ATTanz_1_CG12230 and ATTanz_1_1G15490 and ATTanz_1_1G42390 and ATTanz_1_1G59910 and ATTanz_1_1G70640 and ATTanz_1_2G14190 and ATTanz_1_2G29960 and ATTanz_1_3G30260 and ATTanz_1_3G46540 and ATTanz_1_4G14150 and AtCg00070 and AtCg00080 and AtCg00220 and AtCg00270 and AtCg00300 and AtCg00550 and AtCg00560 and AtCg00570 and AtCg00580 and AtCg00690 and AtCg00700 | -
photosystem II | 2 H2O, water [chloroplast] + 4 H+, proton [chloroplast] + 4 Photon [chloroplast] + 2 Plastoquinone-9 [chloroplast] + 0.00847227 prot_G00024 [chloroplast] + 0.00585607 prot_G00137 [chloroplast] + 0.00852701 prot_G00232 [chloroplast] + 0.0043989 prot_G00284 [chloroplast] + 0.00411388 prot_G00503 [chloroplast] + 0.00354605 prot_G00579 [chloroplast] + 0.00334461 prot_G00816 [chloroplast] + 0.00721216 prot_G01079 [chloroplast] + 0.0106338 prot_G01365 [chloroplast] + 0.0118793 prot_G01589 [chloroplast] + 0.0170967 prot_G01601 [chloroplast] + 0.0033811 prot_G01684 [chloroplast] + 0.0266649 prot_G01698 [chloroplast] + 0.0144323 prot_P56761 [chloroplast] + 0.00342562 prot_P56779 [chloroplast] + 0.00150243 prot_P56781 [chloroplast] + 0.0025454 prot_P56782 [chloroplast] + 0.00239724 prot_P56790 [chloroplast] + 0.00163125 prot_P60129 [chloroplast] + 0.00139477 prot_P61839 [chloroplast] + 0.00161446 prot_P62095 [chloroplast] + 0.00152104 prot_P62100 [chloroplast] + 0.00138054 prot_P62109 [chloroplast] + 0.00172321 prot_P62113 [chloroplast] => O2, oxygen [chloroplast] + 4 H+, proton [thylakoidLumen] + 2 Plastoquinol-9 [chloroplast] | several | 1.10.3.9 | ATTanz_1_CG10300 and ATTanz_1_CG10540 and ATTanz_1_CG11030 and ATTanz_1_CG11570 and ATTanz_1_1G15490 and ATTanz_1_1G42390 and ATTanz_1_1G59910 and ATTanz_1_1G70640 and ATTanz_1_2G14190 and ATTanz_1_2G29960 and ATTanz_1_3G30260 and ATTanz_1_4G28350 and ATTanz_1_5G66040 and AtCg00070 and AtCg00080 and AtCg00220 and AtCg00270 and AtCg00300 and AtCg00550 and AtCg00560 and AtCg00570 and AtCg00580 and AtCg00690 and AtCg00700 | -
photosystem II | 2 H2O, water [chloroplast] + 4 H+, proton [chloroplast] + 4 Photon [chloroplast] + 2 Plastoquinone-9 [chloroplast] + 0.00847227 prot_G00024 [chloroplast] + 0.00585607 prot_G00137 [chloroplast] + 0.00852701 prot_G00232 [chloroplast] + 0.0043989 prot_G00284 [chloroplast] + 0.00411388 prot_G00503 [chloroplast] + 0.00354605 prot_G00579 [chloroplast] + 0.0105973 prot_G00800 [chloroplast] + 0.00334461 prot_G00816 [chloroplast] + 0.00747528 prot_G01199 [chloroplast] + 0.0266649 prot_G01619 [chloroplast] + 0.0170967 prot_G01731 [chloroplast] + 0.0033811 prot_G01740 [chloroplast] + 0.0118793 prot_G01761 [chloroplast] + 0.0144323 prot_P56761 [chloroplast] + 0.00342562 prot_P56779 [chloroplast] + 0.00150243 prot_P56781 [chloroplast] + 0.0025454 prot_P56782 [chloroplast] + 0.00239724 prot_P56790 [chloroplast] + 0.00163125 prot_P60129 [chloroplast] + 0.00139477 prot_P61839 [chloroplast] + 0.00161446 prot_P62095 [chloroplast] + 0.00152104 prot_P62100 [chloroplast] + 0.00138054 prot_P62109 [chloroplast] + 0.00172321 prot_P62113 [chloroplast] => O2, oxygen [chloroplast] + 4 H+, proton [thylakoidLumen] + 2 Plastoquinol-9 [chloroplast] | several | 1.10.3.9 | ATTanz_1_CG10500 and ATTanz_1_CG11160 and ATTanz_1_CG11450 and ATTanz_1_CG12230 and ATTanz_1_1G15490 and ATTanz_1_1G42390 and ATTanz_1_1G59910 and ATTanz_1_1G70640 and ATTanz_1_2G14190 and ATTanz_1_2G29960 and ATTanz_1_3G30260 and ATTanz_1_3G46540 and ATTanz_1_4G14150 and AtCg00070 and AtCg00080 and AtCg00220 and AtCg00270 and AtCg00300 and AtCg00550 and AtCg00560 and AtCg00570 and AtCg00580 and AtCg00690 and AtCg00700 | -
photosystem II | 2 H2O, water [chloroplast] + 4 H+, proton [chloroplast] + 4 Photon [chloroplast] + 2 Plastoquinone-9 [chloroplast] + 0.00847227 prot_G00024 [chloroplast] + 0.00585607 prot_G00137 [chloroplast] + 0.00852701 prot_G00232 [chloroplast] + 0.0043989 prot_G00284 [chloroplast] + 0.00411388 prot_G00503 [chloroplast] + 0.00354605 prot_G00579 [chloroplast] + 0.0105973 prot_G00800 [chloroplast] + 0.00334461 prot_G00816 [chloroplast] + 0.00747528 prot_G01199 [chloroplast] + 0.0266649 prot_G01619 [chloroplast] + 0.0170967 prot_G01717 [chloroplast] + 0.0033811 prot_G01722 [chloroplast] + 0.0118793 prot_G01761 [chloroplast] + 0.0144323 prot_P56761 [chloroplast] + 0.00342562 prot_P56779 [chloroplast] + 0.00150243 prot_P56781 [chloroplast] + 0.0025454 prot_P56782 [chloroplast] + 0.00239724 prot_P56790 [chloroplast] + 0.00163125 prot_P60129 [chloroplast] + 0.00139477 prot_P61839 [chloroplast] + 0.00161446 prot_P62095 [chloroplast] + 0.00152104 prot_P62100 [chloroplast] + 0.00138054 prot_P62109 [chloroplast] + 0.00172321 prot_P62113 [chloroplast] => O2, oxygen [chloroplast] + 4 H+, proton [thylakoidLumen] + 2 Plastoquinol-9 [chloroplast] | several | 1.10.3.9 | ATTanz_1_CG10500 and ATTanz_1_CG11150 and ATTanz_1_CG11460 and ATTanz_1_CG12230 and ATTanz_1_1G15490 and ATTanz_1_1G42390 and ATTanz_1_1G59910 and ATTanz_1_1G70640 and ATTanz_1_2G14190 and ATTanz_1_2G29960 and ATTanz_1_3G30260 and ATTanz_1_3G46540 and ATTanz_1_4G14150 and AtCg00070 and AtCg00080 and AtCg00220 and AtCg00270 and AtCg00300 and AtCg00550 and AtCg00560 and AtCg00570 and AtCg00580 and AtCg00690 and AtCg00700 | -
photosystem II | 2 H2O, water [chloroplast] + 4 H+, proton [chloroplast] + 4 Photon [chloroplast] + 2 Plastoquinone-9 [chloroplast] + 0.00847227 prot_G00024 [chloroplast] + 0.00585607 prot_G00137 [chloroplast] + 0.00852701 prot_G00232 [chloroplast] + 0.0043989 prot_G00284 [chloroplast] + 0.00411388 prot_G00503 [chloroplast] + 0.00354605 prot_G00579 [chloroplast] + 0.0105973 prot_G00800 [chloroplast] + 0.00334461 prot_G00816 [chloroplast] + 0.00747528 prot_G01199 [chloroplast] + 0.0033811 prot_G01664 [chloroplast] + 0.0170967 prot_G01673 [chloroplast] + 0.0266649 prot_G01696 [chloroplast] + 0.0118793 prot_G01761 [chloroplast] + 0.0144323 prot_P56761 [chloroplast] + 0.00342562 prot_P56779 [chloroplast] + 0.00150243 prot_P56781 [chloroplast] + 0.0025454 prot_P56782 [chloroplast] + 0.00239724 prot_P56790 [chloroplast] + 0.00163125 prot_P60129 [chloroplast] + 0.00139477 prot_P61839 [chloroplast] + 0.00161446 prot_P62095 [chloroplast] + 0.00152104 prot_P62100 [chloroplast] + 0.00138054 prot_P62109 [chloroplast] + 0.00172321 prot_P62113 [chloroplast] => O2, oxygen [chloroplast] + 4 H+, proton [thylakoidLumen] + 2 Plastoquinol-9 [chloroplast] | several | 1.10.3.9 | ATTanz_1_CG10590 and ATTanz_1_CG11250 and ATTanz_1_CG11260 and ATTanz_1_CG12230 and ATTanz_1_1G15490 and ATTanz_1_1G42390 and ATTanz_1_1G59910 and ATTanz_1_1G70640 and ATTanz_1_2G14190 and ATTanz_1_2G29960 and ATTanz_1_3G30260 and ATTanz_1_3G46540 and ATTanz_1_4G14150 and AtCg00070 and AtCg00080 and AtCg00220 and AtCg00270 and AtCg00300 and AtCg00550 and AtCg00560 and AtCg00570 and AtCg00580 and AtCg00690 and AtCg00700 | -
photosystem II | 2 H2O, water [chloroplast] + 4 H+, proton [chloroplast] + 4 Photon [chloroplast] + 2 Plastoquinone-9 [chloroplast] + 0.00847227 prot_G00024 [chloroplast] + 0.00585607 prot_G00137 [chloroplast] + 0.00852701 prot_G00232 [chloroplast] + 0.0043989 prot_G00284 [chloroplast] + 0.00411388 prot_G00503 [chloroplast] + 0.00354605 prot_G00579 [chloroplast] + 0.0105973 prot_G00800 [chloroplast] + 0.00334461 prot_G00816 [chloroplast] + 0.00747528 prot_G01199 [chloroplast] + 0.0266649 prot_G01696 [chloroplast] + 0.0033811 prot_G01740 [chloroplast] + 0.0118793 prot_G01761 [chloroplast] + 0.0167511 prot_G01767 [chloroplast] + 0.0144323 prot_P56761 [chloroplast] + 0.00342562 prot_P56779 [chloroplast] + 0.00150243 prot_P56781 [chloroplast] + 0.0025454 prot_P56782 [chloroplast] + 0.00239724 prot_P56790 [chloroplast] + 0.00163125 prot_P60129 [chloroplast] + 0.00139477 prot_P61839 [chloroplast] + 0.00161446 prot_P62095 [chloroplast] + 0.00152104 prot_P62100 [chloroplast] + 0.00138054 prot_P62109 [chloroplast] + 0.00172321 prot_P62113 [chloroplast] => O2, oxygen [chloroplast] + 4 H+, proton [thylakoidLumen] + 2 Plastoquinol-9 [chloroplast] | several | 1.10.3.9 | ATTanz_1_CG10590 and ATTanz_1_CG11160 and ATTanz_1_CG11350 and ATTanz_1_CG12230 and ATTanz_1_1G15490 and ATTanz_1_1G42390 and ATTanz_1_1G59910 and ATTanz_1_1G70640 and ATTanz_1_2G14190 and ATTanz_1_2G29960 and ATTanz_1_3G30260 and ATTanz_1_3G46540 and ATTanz_1_4G14150 and AtCg00070 and AtCg00080 and AtCg00220 and AtCg00270 and AtCg00300 and AtCg00550 and AtCg00560 and AtCg00570 and AtCg00580 and AtCg00690 and AtCg00700 | -
photosystem II | 2 H2O, water [chloroplast] + 4 H+, proton [chloroplast] + 4 Photon [chloroplast] + 2 Plastoquinone-9 [chloroplast] + 0.00847227 prot_G00024 [chloroplast] + 0.00585607 prot_G00137 [chloroplast] + 0.00852701 prot_G00232 [chloroplast] + 0.0043989 prot_G00284 [chloroplast] + 0.00411388 prot_G00503 [chloroplast] + 0.00354605 prot_G00579 [chloroplast] + 0.0105973 prot_G00800 [chloroplast] + 0.00334461 prot_G00816 [chloroplast] + 0.00747528 prot_G01199 [chloroplast] + 0.0266649 prot_G01696 [chloroplast] + 0.0170967 prot_G01717 [chloroplast] + 0.0118793 prot_G01761 [chloroplast] + 0.0033811 prot_G01765 [chloroplast] + 0.0144323 prot_P56761 [chloroplast] + 0.00342562 prot_P56779 [chloroplast] + 0.00150243 prot_P56781 [chloroplast] + 0.0025454 prot_P56782 [chloroplast] + 0.00239724 prot_P56790 [chloroplast] + 0.00163125 prot_P60129 [chloroplast] + 0.00139477 prot_P61839 [chloroplast] + 0.00161446 prot_P62095 [chloroplast] + 0.00152104 prot_P62100 [chloroplast] + 0.00138054 prot_P62109 [chloroplast] + 0.00172321 prot_P62113 [chloroplast] => O2, oxygen [chloroplast] + 4 H+, proton [thylakoidLumen] + 2 Plastoquinol-9 [chloroplast] | several | 1.10.3.9 | ATTanz_1_CG10590 and ATTanz_1_CG11150 and ATTanz_1_CG11360 and ATTanz_1_CG12230 and ATTanz_1_1G15490 and ATTanz_1_1G42390 and ATTanz_1_1G59910 and ATTanz_1_1G70640 and ATTanz_1_2G14190 and ATTanz_1_2G29960 and ATTanz_1_3G30260 and ATTanz_1_3G46540 and ATTanz_1_4G14150 and AtCg00070 and AtCg00080 and AtCg00220 and AtCg00270 and AtCg00300 and AtCg00550 and AtCg00560 and AtCg00570 and AtCg00580 and AtCg00690 and AtCg00700 | -
photosystem II | 2 H2O, water [chloroplast] + 4 H+, proton [chloroplast] + 4 Photon [chloroplast] + 2 Plastoquinone-9 [chloroplast] + 0.00847227 prot_G00024 [chloroplast] + 0.00585607 prot_G00137 [chloroplast] + 0.00852701 prot_G00232 [chloroplast] + 0.0043989 prot_G00284 [chloroplast] + 0.00411388 prot_G00503 [chloroplast] + 0.00354605 prot_G00579 [chloroplast] + 0.0105973 prot_G00800 [chloroplast] + 0.00334461 prot_G00816 [chloroplast] + 0.00747528 prot_G01199 [chloroplast] + 0.0170967 prot_G01601 [chloroplast] + 0.0266649 prot_G01619 [chloroplast] + 0.0033811 prot_G01684 [chloroplast] + 0.0118793 prot_G01761 [chloroplast] + 0.0144323 prot_P56761 [chloroplast] + 0.00342562 prot_P56779 [chloroplast] + 0.00150243 prot_P56781 [chloroplast] + 0.0025454 prot_P56782 [chloroplast] + 0.00239724 prot_P56790 [chloroplast] + 0.00163125 prot_P60129 [chloroplast] + 0.00139477 prot_P61839 [chloroplast] + 0.00161446 prot_P62095 [chloroplast] + 0.00152104 prot_P62100 [chloroplast] + 0.00138054 prot_P62109 [chloroplast] + 0.00172321 prot_P62113 [chloroplast] => O2, oxygen [chloroplast] + 4 H+, proton [thylakoidLumen] + 2 Plastoquinol-9 [chloroplast] | several | 1.10.3.9 | ATTanz_1_CG10500 and ATTanz_1_CG11030 and ATTanz_1_CG11570 and ATTanz_1_CG12230 and ATTanz_1_1G15490 and ATTanz_1_1G42390 and ATTanz_1_1G59910 and ATTanz_1_1G70640 and ATTanz_1_2G14190 and ATTanz_1_2G29960 and ATTanz_1_3G30260 and ATTanz_1_3G46540 and ATTanz_1_4G14150 and AtCg00070 and AtCg00080 and AtCg00220 and AtCg00270 and AtCg00300 and AtCg00550 and AtCg00560 and AtCg00570 and AtCg00580 and AtCg00690 and AtCg00700 | -
photosystem II | 2 H2O, water [chloroplast] + 4 H+, proton [chloroplast] + 4 Photon [chloroplast] + 2 Plastoquinone-9 [chloroplast] + 0.00847227 prot_G00024 [chloroplast] + 0.00585607 prot_G00137 [chloroplast] + 0.00852701 prot_G00232 [chloroplast] + 0.0043989 prot_G00284 [chloroplast] + 0.00411388 prot_G00503 [chloroplast] + 0.00354605 prot_G00579 [chloroplast] + 0.0105973 prot_G00800 [chloroplast] + 0.00334461 prot_G00816 [chloroplast] + 0.00747528 prot_G01199 [chloroplast] + 0.0170967 prot_G01639 [chloroplast] + 0.0033811 prot_G01684 [chloroplast] + 0.0266649 prot_G01696 [chloroplast] + 0.0118793 prot_G01761 [chloroplast] + 0.0144323 prot_P56761 [chloroplast] + 0.00342562 prot_P56779 [chloroplast] + 0.00150243 prot_P56781 [chloroplast] + 0.0025454 prot_P56782 [chloroplast] + 0.00239724 prot_P56790 [chloroplast] + 0.00163125 prot_P60129 [chloroplast] + 0.00139477 prot_P61839 [chloroplast] + 0.00161446 prot_P62095 [chloroplast] + 0.00152104 prot_P62100 [chloroplast] + 0.00138054 prot_P62109 [chloroplast] + 0.00172321 prot_P62113 [chloroplast] => O2, oxygen [chloroplast] + 4 H+, proton [thylakoidLumen] + 2 Plastoquinol-9 [chloroplast] | several | 1.10.3.9 | ATTanz_1_CG10590 and ATTanz_1_CG10930 and ATTanz_1_CG11570 and ATTanz_1_CG12230 and ATTanz_1_1G15490 and ATTanz_1_1G42390 and ATTanz_1_1G59910 and ATTanz_1_1G70640 and ATTanz_1_2G14190 and ATTanz_1_2G29960 and ATTanz_1_3G30260 and ATTanz_1_3G46540 and ATTanz_1_4G14150 and AtCg00070 and AtCg00080 and AtCg00220 and AtCg00270 and AtCg00300 and AtCg00550 and AtCg00560 and AtCg00570 and AtCg00580 and AtCg00690 and AtCg00700 | -
photosystem II | 2 H2O, water [chloroplast] + 4 H+, proton [chloroplast] + 4 Photon [chloroplast] + 2 Plastoquinone-9 [chloroplast] + 0.00847227 prot_G00024 [chloroplast] + 0.00585607 prot_G00137 [chloroplast] + 0.00852701 prot_G00232 [chloroplast] + 0.0043989 prot_G00284 [chloroplast] + 0.00411388 prot_G00503 [chloroplast] + 0.00354605 prot_G00579 [chloroplast] + 0.0105973 prot_G00800 [chloroplast] + 0.00334461 prot_G00816 [chloroplast] + 0.00747528 prot_G01199 [chloroplast] + 0.0033811 prot_G01636 [chloroplast] + 0.0266649 prot_G01696 [chloroplast] + 0.0170967 prot_G01731 [chloroplast] + 0.0118793 prot_G01761 [chloroplast] + 0.0144323 prot_P56761 [chloroplast] + 0.00342562 prot_P56779 [chloroplast] + 0.00150243 prot_P56781 [chloroplast] + 0.0025454 prot_P56782 [chloroplast] + 0.00239724 prot_P56790 [chloroplast] + 0.00163125 prot_P60129 [chloroplast] + 0.00139477 prot_P61839 [chloroplast] + 0.00161446 prot_P62095 [chloroplast] + 0.00152104 prot_P62100 [chloroplast] + 0.00138054 prot_P62109 [chloroplast] + 0.00172321 prot_P62113 [chloroplast] => O2, oxygen [chloroplast] + 4 H+, proton [thylakoidLumen] + 2 Plastoquinol-9 [chloroplast] | several | 1.10.3.9 | ATTanz_1_CG10590 and ATTanz_1_CG11040 and ATTanz_1_CG11450 and ATTanz_1_CG12230 and ATTanz_1_1G15490 and ATTanz_1_1G42390 and ATTanz_1_1G59910 and ATTanz_1_1G70640 and ATTanz_1_2G14190 and ATTanz_1_2G29960 and ATTanz_1_3G30260 and ATTanz_1_3G46540 and ATTanz_1_4G14150 and AtCg00070 and AtCg00080 and AtCg00220 and AtCg00270 and AtCg00300 and AtCg00550 and AtCg00560 and AtCg00570 and AtCg00580 and AtCg00690 and AtCg00700 | -
photosystem II | 2 H2O, water [chloroplast] + 4 H+, proton [chloroplast] + 4 Photon [chloroplast] + 2 Plastoquinone-9 [chloroplast] + 0.00847227 prot_G00024 [chloroplast] + 0.00585607 prot_G00137 [chloroplast] + 0.00852701 prot_G00232 [chloroplast] + 0.0043989 prot_G00284 [chloroplast] + 0.00411388 prot_G00503 [chloroplast] + 0.00354605 prot_G00579 [chloroplast] + 0.0105973 prot_G00800 [chloroplast] + 0.00334461 prot_G00816 [chloroplast] + 0.00747528 prot_G01199 [chloroplast] + 0.0170967 prot_G01601 [chloroplast] + 0.0266649 prot_G01696 [chloroplast] + 0.0033811 prot_G01722 [chloroplast] + 0.0118793 prot_G01761 [chloroplast] + 0.0144323 prot_P56761 [chloroplast] + 0.00342562 prot_P56779 [chloroplast] + 0.00150243 prot_P56781 [chloroplast] + 0.0025454 prot_P56782 [chloroplast] + 0.00239724 prot_P56790 [chloroplast] + 0.00163125 prot_P60129 [chloroplast] + 0.00139477 prot_P61839 [chloroplast] + 0.00161446 prot_P62095 [chloroplast] + 0.00152104 prot_P62100 [chloroplast] + 0.00138054 prot_P62109 [chloroplast] + 0.00172321 prot_P62113 [chloroplast] => O2, oxygen [chloroplast] + 4 H+, proton [thylakoidLumen] + 2 Plastoquinol-9 [chloroplast] | several | 1.10.3.9 | ATTanz_1_CG10590 and ATTanz_1_CG11030 and ATTanz_1_CG11460 and ATTanz_1_CG12230 and ATTanz_1_1G15490 and ATTanz_1_1G42390 and ATTanz_1_1G59910 and ATTanz_1_1G70640 and ATTanz_1_2G14190 and ATTanz_1_2G29960 and ATTanz_1_3G30260 and ATTanz_1_3G46540 and ATTanz_1_4G14150 and AtCg00070 and AtCg00080 and AtCg00220 and AtCg00270 and AtCg00300 and AtCg00550 and AtCg00560 and AtCg00570 and AtCg00580 and AtCg00690 and AtCg00700 | -
photosystem II | 2 H2O, water [chloroplast] + 4 H+, proton [chloroplast] + 4 Photon [chloroplast] + 2 Plastoquinone-9 [chloroplast] + 0.00847227 prot_G00024 [chloroplast] + 0.00585607 prot_G00137 [chloroplast] + 0.00852701 prot_G00232 [chloroplast] + 0.0043989 prot_G00284 [chloroplast] + 0.00411388 prot_G00503 [chloroplast] + 0.00354605 prot_G00579 [chloroplast] + 0.0105973 prot_G00800 [chloroplast] + 0.00334461 prot_G00816 [chloroplast] + 0.00747528 prot_G01199 [chloroplast] + 0.0033811 prot_G01664 [chloroplast] + 0.0170967 prot_G01673 [chloroplast] + 0.0266649 prot_G01698 [chloroplast] + 0.0118793 prot_G01761 [chloroplast] + 0.0144323 prot_P56761 [chloroplast] + 0.00342562 prot_P56779 [chloroplast] + 0.00150243 prot_P56781 [chloroplast] + 0.0025454 prot_P56782 [chloroplast] + 0.00239724 prot_P56790 [chloroplast] + 0.00163125 prot_P60129 [chloroplast] + 0.00139477 prot_P61839 [chloroplast] + 0.00161446 prot_P62095 [chloroplast] + 0.00152104 prot_P62100 [chloroplast] + 0.00138054 prot_P62109 [chloroplast] + 0.00172321 prot_P62113 [chloroplast] => O2, oxygen [chloroplast] + 4 H+, proton [thylakoidLumen] + 2 Plastoquinol-9 [chloroplast] | several | 1.10.3.9 | ATTanz_1_CG10540 and ATTanz_1_CG11250 and ATTanz_1_CG11260 and ATTanz_1_CG12230 and ATTanz_1_1G15490 and ATTanz_1_1G42390 and ATTanz_1_1G59910 and ATTanz_1_1G70640 and ATTanz_1_2G14190 and ATTanz_1_2G29960 and ATTanz_1_3G30260 and ATTanz_1_3G46540 and ATTanz_1_4G14150 and AtCg00070 and AtCg00080 and AtCg00220 and AtCg00270 and AtCg00300 and AtCg00550 and AtCg00560 and AtCg00570 and AtCg00580 and AtCg00690 and AtCg00700 | -
photosystem II | 2 H2O, water [chloroplast] + 4 H+, proton [chloroplast] + 4 Photon [chloroplast] + 2 Plastoquinone-9 [chloroplast] + 0.00847227 prot_G00024 [chloroplast] + 0.00585607 prot_G00137 [chloroplast] + 0.00852701 prot_G00232 [chloroplast] + 0.0043989 prot_G00284 [chloroplast] + 0.00411388 prot_G00503 [chloroplast] + 0.00354605 prot_G00579 [chloroplast] + 0.00334461 prot_G00816 [chloroplast] + 0.00721216 prot_G01079 [chloroplast] + 0.0106338 prot_G01365 [chloroplast] + 0.0118793 prot_G01589 [chloroplast] + 0.0033811 prot_G01765 [chloroplast] + 0.0167511 prot_G01767 [chloroplast] + 0.014829 prot_G01779 [chloroplast] + 0.0144323 prot_P56761 [chloroplast] + 0.00342562 prot_P56779 [chloroplast] + 0.00150243 prot_P56781 [chloroplast] + 0.0025454 prot_P56782 [chloroplast] + 0.00239724 prot_P56790 [chloroplast] + 0.00163125 prot_P60129 [chloroplast] + 0.00139477 prot_P61839 [chloroplast] + 0.00161446 prot_P62095 [chloroplast] + 0.00152104 prot_P62100 [chloroplast] + 0.00138054 prot_P62109 [chloroplast] + 0.00172321 prot_P62113 [chloroplast] => O2, oxygen [chloroplast] + 4 H+, proton [thylakoidLumen] + 2 Plastoquinol-9 [chloroplast] | several | 1.10.3.9 | ATTanz_1_CG10300 and ATTanz_1_CG10430 and ATTanz_1_CG11350 and ATTanz_1_CG11360 and ATTanz_1_1G15490 and ATTanz_1_1G42390 and ATTanz_1_1G59910 and ATTanz_1_1G70640 and ATTanz_1_2G14190 and ATTanz_1_2G29960 and ATTanz_1_3G30260 and ATTanz_1_4G28350 and ATTanz_1_5G66040 and AtCg00070 and AtCg00080 and AtCg00220 and AtCg00270 and AtCg00300 and AtCg00550 and AtCg00560 and AtCg00570 and AtCg00580 and AtCg00690 and AtCg00700 | -
photosystem II | 2 H2O, water [chloroplast] + 4 H+, proton [chloroplast] + 4 Photon [chloroplast] + 2 Plastoquinone-9 [chloroplast] + 0.00847227 prot_G00024 [chloroplast] + 0.00585607 prot_G00137 [chloroplast] + 0.00852701 prot_G00232 [chloroplast] + 0.0043989 prot_G00284 [chloroplast] + 0.00411388 prot_G00503 [chloroplast] + 0.00354605 prot_G00579 [chloroplast] + 0.0105973 prot_G00800 [chloroplast] + 0.00334461 prot_G00816 [chloroplast] + 0.00747528 prot_G01199 [chloroplast] + 0.0266649 prot_G01698 [chloroplast] + 0.0033811 prot_G01740 [chloroplast] + 0.0118793 prot_G01761 [chloroplast] + 0.0167511 prot_G01767 [chloroplast] + 0.0144323 prot_P56761 [chloroplast] + 0.00342562 prot_P56779 [chloroplast] + 0.00150243 prot_P56781 [chloroplast] + 0.0025454 prot_P56782 [chloroplast] + 0.00239724 prot_P56790 [chloroplast] + 0.00163125 prot_P60129 [chloroplast] + 0.00139477 prot_P61839 [chloroplast] + 0.00161446 prot_P62095 [chloroplast] + 0.00152104 prot_P62100 [chloroplast] + 0.00138054 prot_P62109 [chloroplast] + 0.00172321 prot_P62113 [chloroplast] => O2, oxygen [chloroplast] + 4 H+, proton [thylakoidLumen] + 2 Plastoquinol-9 [chloroplast] | several | 1.10.3.9 | ATTanz_1_CG10540 and ATTanz_1_CG11160 and ATTanz_1_CG11350 and ATTanz_1_CG12230 and ATTanz_1_1G15490 and ATTanz_1_1G42390 and ATTanz_1_1G59910 and ATTanz_1_1G70640 and ATTanz_1_2G14190 and ATTanz_1_2G29960 and ATTanz_1_3G30260 and ATTanz_1_3G46540 and ATTanz_1_4G14150 and AtCg00070 and AtCg00080 and AtCg00220 and AtCg00270 and AtCg00300 and AtCg00550 and AtCg00560 and AtCg00570 and AtCg00580 and AtCg00690 and AtCg00700 | -
photosystem II | 2 H2O, water [chloroplast] + 4 H+, proton [chloroplast] + 4 Photon [chloroplast] + 2 Plastoquinone-9 [chloroplast] + 0.00847227 prot_G00024 [chloroplast] + 0.00585607 prot_G00137 [chloroplast] + 0.00852701 prot_G00232 [chloroplast] + 0.0043989 prot_G00284 [chloroplast] + 0.00411388 prot_G00503 [chloroplast] + 0.00354605 prot_G00579 [chloroplast] + 0.0105973 prot_G00800 [chloroplast] + 0.00334461 prot_G00816 [chloroplast] + 0.00747528 prot_G01199 [chloroplast] + 0.0266649 prot_G01698 [chloroplast] + 0.0170967 prot_G01717 [chloroplast] + 0.0118793 prot_G01761 [chloroplast] + 0.0033811 prot_G01765 [chloroplast] + 0.0144323 prot_P56761 [chloroplast] + 0.00342562 prot_P56779 [chloroplast] + 0.00150243 prot_P56781 [chloroplast] + 0.0025454 prot_P56782 [chloroplast] + 0.00239724 prot_P56790 [chloroplast] + 0.00163125 prot_P60129 [chloroplast] + 0.00139477 prot_P61839 [chloroplast] + 0.00161446 prot_P62095 [chloroplast] + 0.00152104 prot_P62100 [chloroplast] + 0.00138054 prot_P62109 [chloroplast] + 0.00172321 prot_P62113 [chloroplast] => O2, oxygen [chloroplast] + 4 H+, proton [thylakoidLumen] + 2 Plastoquinol-9 [chloroplast] | several | 1.10.3.9 | ATTanz_1_CG10540 and ATTanz_1_CG11150 and ATTanz_1_CG11360 and ATTanz_1_CG12230 and ATTanz_1_1G15490 and ATTanz_1_1G42390 and ATTanz_1_1G59910 and ATTanz_1_1G70640 and ATTanz_1_2G14190 and ATTanz_1_2G29960 and ATTanz_1_3G30260 and ATTanz_1_3G46540 and ATTanz_1_4G14150 and AtCg00070 and AtCg00080 and AtCg00220 and AtCg00270 and AtCg00300 and AtCg00550 and AtCg00560 and AtCg00570 and AtCg00580 and AtCg00690 and AtCg00700 | -
photosystem II | 2 H2O, water [chloroplast] + 4 H+, proton [chloroplast] + 4 Photon [chloroplast] + 2 Plastoquinone-9 [chloroplast] + 0.00847227 prot_G00024 [chloroplast] + 0.00585607 prot_G00137 [chloroplast] + 0.00852701 prot_G00232 [chloroplast] + 0.0043989 prot_G00284 [chloroplast] + 0.00411388 prot_G00503 [chloroplast] + 0.00354605 prot_G00579 [chloroplast] + 0.0105973 prot_G00800 [chloroplast] + 0.00334461 prot_G00816 [chloroplast] + 0.00747528 prot_G01199 [chloroplast] + 0.0170967 prot_G01639 [chloroplast] + 0.0033811 prot_G01684 [chloroplast] + 0.0266649 prot_G01698 [chloroplast] + 0.0118793 prot_G01761 [chloroplast] + 0.0144323 prot_P56761 [chloroplast] + 0.00342562 prot_P56779 [chloroplast] + 0.00150243 prot_P56781 [chloroplast] + 0.0025454 prot_P56782 [chloroplast] + 0.00239724 prot_P56790 [chloroplast] + 0.00163125 prot_P60129 [chloroplast] + 0.00139477 prot_P61839 [chloroplast] + 0.00161446 prot_P62095 [chloroplast] + 0.00152104 prot_P62100 [chloroplast] + 0.00138054 prot_P62109 [chloroplast] + 0.00172321 prot_P62113 [chloroplast] => O2, oxygen [chloroplast] + 4 H+, proton [thylakoidLumen] + 2 Plastoquinol-9 [chloroplast] | several | 1.10.3.9 | ATTanz_1_CG10540 and ATTanz_1_CG10930 and ATTanz_1_CG11570 and ATTanz_1_CG12230 and ATTanz_1_1G15490 and ATTanz_1_1G42390 and ATTanz_1_1G59910 and ATTanz_1_1G70640 and ATTanz_1_2G14190 and ATTanz_1_2G29960 and ATTanz_1_3G30260 and ATTanz_1_3G46540 and ATTanz_1_4G14150 and AtCg00070 and AtCg00080 and AtCg00220 and AtCg00270 and AtCg00300 and AtCg00550 and AtCg00560 and AtCg00570 and AtCg00580 and AtCg00690 and AtCg00700 | -
photosystem II | 2 H2O, water [chloroplast] + 4 H+, proton [chloroplast] + 4 Photon [chloroplast] + 2 Plastoquinone-9 [chloroplast] + 0.00847227 prot_G00024 [chloroplast] + 0.00585607 prot_G00137 [chloroplast] + 0.00852701 prot_G00232 [chloroplast] + 0.0043989 prot_G00284 [chloroplast] + 0.00411388 prot_G00503 [chloroplast] + 0.00354605 prot_G00579 [chloroplast] + 0.0105973 prot_G00800 [chloroplast] + 0.00334461 prot_G00816 [chloroplast] + 0.00747528 prot_G01199 [chloroplast] + 0.0033811 prot_G01664 [chloroplast] + 0.0118793 prot_G01761 [chloroplast] + 0.0167511 prot_G01767 [chloroplast] + 0.014829 prot_G01779 [chloroplast] + 0.0144323 prot_P56761 [chloroplast] + 0.00342562 prot_P56779 [chloroplast] + 0.00150243 prot_P56781 [chloroplast] + 0.0025454 prot_P56782 [chloroplast] + 0.00239724 prot_P56790 [chloroplast] + 0.00163125 prot_P60129 [chloroplast] + 0.00139477 prot_P61839 [chloroplast] + 0.00161446 prot_P62095 [chloroplast] + 0.00152104 prot_P62100 [chloroplast] + 0.00138054 prot_P62109 [chloroplast] + 0.00172321 prot_P62113 [chloroplast] => O2, oxygen [chloroplast] + 4 H+, proton [thylakoidLumen] + 2 Plastoquinol-9 [chloroplast] | several | 1.10.3.9 | ATTanz_1_CG10430 and ATTanz_1_CG11260 and ATTanz_1_CG11350 and ATTanz_1_CG12230 and ATTanz_1_1G15490 and ATTanz_1_1G42390 and ATTanz_1_1G59910 and ATTanz_1_1G70640 and ATTanz_1_2G14190 and ATTanz_1_2G29960 and ATTanz_1_3G30260 and ATTanz_1_3G46540 and ATTanz_1_4G14150 and AtCg00070 and AtCg00080 and AtCg00220 and AtCg00270 and AtCg00300 and AtCg00550 and AtCg00560 and AtCg00570 and AtCg00580 and AtCg00690 and AtCg00700 | -
photosystem II | 2 H2O, water [chloroplast] + 4 H+, proton [chloroplast] + 4 Photon [chloroplast] + 2 Plastoquinone-9 [chloroplast] + 0.00847227 prot_G00024 [chloroplast] + 0.00585607 prot_G00137 [chloroplast] + 0.00852701 prot_G00232 [chloroplast] + 0.0043989 prot_G00284 [chloroplast] + 0.00411388 prot_G00503 [chloroplast] + 0.00354605 prot_G00579 [chloroplast] + 0.0105973 prot_G00800 [chloroplast] + 0.00334461 prot_G00816 [chloroplast] + 0.00747528 prot_G01199 [chloroplast] + 0.0170967 prot_G01673 [chloroplast] + 0.0118793 prot_G01761 [chloroplast] + 0.0033811 prot_G01765 [chloroplast] + 0.014829 prot_G01779 [chloroplast] + 0.0144323 prot_P56761 [chloroplast] + 0.00342562 prot_P56779 [chloroplast] + 0.00150243 prot_P56781 [chloroplast] + 0.0025454 prot_P56782 [chloroplast] + 0.00239724 prot_P56790 [chloroplast] + 0.00163125 prot_P60129 [chloroplast] + 0.00139477 prot_P61839 [chloroplast] + 0.00161446 prot_P62095 [chloroplast] + 0.00152104 prot_P62100 [chloroplast] + 0.00138054 prot_P62109 [chloroplast] + 0.00172321 prot_P62113 [chloroplast] => O2, oxygen [chloroplast] + 4 H+, proton [thylakoidLumen] + 2 Plastoquinol-9 [chloroplast] | several | 1.10.3.9 | ATTanz_1_CG10430 and ATTanz_1_CG11250 and ATTanz_1_CG11360 and ATTanz_1_CG12230 and ATTanz_1_1G15490 and ATTanz_1_1G42390 and ATTanz_1_1G59910 and ATTanz_1_1G70640 and ATTanz_1_2G14190 and ATTanz_1_2G29960 and ATTanz_1_3G30260 and ATTanz_1_3G46540 and ATTanz_1_4G14150 and AtCg00070 and AtCg00080 and AtCg00220 and AtCg00270 and AtCg00300 and AtCg00550 and AtCg00560 and AtCg00570 and AtCg00580 and AtCg00690 and AtCg00700 | -
photosystem II | 2 H2O, water [chloroplast] + 4 H+, proton [chloroplast] + 4 Photon [chloroplast] + 2 Plastoquinone-9 [chloroplast] + 0.00847227 prot_G00024 [chloroplast] + 0.00585607 prot_G00137 [chloroplast] + 0.00852701 prot_G00232 [chloroplast] + 0.0043989 prot_G00284 [chloroplast] + 0.00411388 prot_G00503 [chloroplast] + 0.00354605 prot_G00579 [chloroplast] + 0.0105973 prot_G00800 [chloroplast] + 0.00334461 prot_G00816 [chloroplast] + 0.00747528 prot_G01199 [chloroplast] + 0.0170967 prot_G01731 [chloroplast] + 0.0033811 prot_G01740 [chloroplast] + 0.0118793 prot_G01761 [chloroplast] + 0.014829 prot_G01779 [chloroplast] + 0.0144323 prot_P56761 [chloroplast] + 0.00342562 prot_P56779 [chloroplast] + 0.00150243 prot_P56781 [chloroplast] + 0.0025454 prot_P56782 [chloroplast] + 0.00239724 prot_P56790 [chloroplast] + 0.00163125 prot_P60129 [chloroplast] + 0.00139477 prot_P61839 [chloroplast] + 0.00161446 prot_P62095 [chloroplast] + 0.00152104 prot_P62100 [chloroplast] + 0.00138054 prot_P62109 [chloroplast] + 0.00172321 prot_P62113 [chloroplast] => O2, oxygen [chloroplast] + 4 H+, proton [thylakoidLumen] + 2 Plastoquinol-9 [chloroplast] | several | 1.10.3.9 | ATTanz_1_CG10430 and ATTanz_1_CG11160 and ATTanz_1_CG11450 and ATTanz_1_CG12230 and ATTanz_1_1G15490 and ATTanz_1_1G42390 and ATTanz_1_1G59910 and ATTanz_1_1G70640 and ATTanz_1_2G14190 and ATTanz_1_2G29960 and ATTanz_1_3G30260 and ATTanz_1_3G46540 and ATTanz_1_4G14150 and AtCg00070 and AtCg00080 and AtCg00220 and AtCg00270 and AtCg00300 and AtCg00550 and AtCg00560 and AtCg00570 and AtCg00580 and AtCg00690 and AtCg00700 | -
photosystem II | 2 H2O, water [chloroplast] + 4 H+, proton [chloroplast] + 4 Photon [chloroplast] + 2 Plastoquinone-9 [chloroplast] + 0.00847227 prot_G00024 [chloroplast] + 0.00585607 prot_G00137 [chloroplast] + 0.00852701 prot_G00232 [chloroplast] + 0.0043989 prot_G00284 [chloroplast] + 0.00411388 prot_G00503 [chloroplast] + 0.00354605 prot_G00579 [chloroplast] + 0.0105973 prot_G00800 [chloroplast] + 0.00334461 prot_G00816 [chloroplast] + 0.00747528 prot_G01199 [chloroplast] + 0.0170967 prot_G01717 [chloroplast] + 0.0033811 prot_G01722 [chloroplast] + 0.0118793 prot_G01761 [chloroplast] + 0.014829 prot_G01779 [chloroplast] + 0.0144323 prot_P56761 [chloroplast] + 0.00342562 prot_P56779 [chloroplast] + 0.00150243 prot_P56781 [chloroplast] + 0.0025454 prot_P56782 [chloroplast] + 0.00239724 prot_P56790 [chloroplast] + 0.00163125 prot_P60129 [chloroplast] + 0.00139477 prot_P61839 [chloroplast] + 0.00161446 prot_P62095 [chloroplast] + 0.00152104 prot_P62100 [chloroplast] + 0.00138054 prot_P62109 [chloroplast] + 0.00172321 prot_P62113 [chloroplast] => O2, oxygen [chloroplast] + 4 H+, proton [thylakoidLumen] + 2 Plastoquinol-9 [chloroplast] | several | 1.10.3.9 | ATTanz_1_CG10430 and ATTanz_1_CG11150 and ATTanz_1_CG11460 and ATTanz_1_CG12230 and ATTanz_1_1G15490 and ATTanz_1_1G42390 and ATTanz_1_1G59910 and ATTanz_1_1G70640 and ATTanz_1_2G14190 and ATTanz_1_2G29960 and ATTanz_1_3G30260 and ATTanz_1_3G46540 and ATTanz_1_4G14150 and AtCg00070 and AtCg00080 and AtCg00220 and AtCg00270 and AtCg00300 and AtCg00550 and AtCg00560 and AtCg00570 and AtCg00580 and AtCg00690 and AtCg00700 | -
photosystem II | 2 H2O, water [chloroplast] + 4 H+, proton [chloroplast] + 4 Photon [chloroplast] + 2 Plastoquinone-9 [chloroplast] + 0.00847227 prot_G00024 [chloroplast] + 0.00585607 prot_G00137 [chloroplast] + 0.00852701 prot_G00232 [chloroplast] + 0.0043989 prot_G00284 [chloroplast] + 0.00411388 prot_G00503 [chloroplast] + 0.00354605 prot_G00579 [chloroplast] + 0.0105973 prot_G00800 [chloroplast] + 0.00334461 prot_G00816 [chloroplast] + 0.00747528 prot_G01199 [chloroplast] + 0.0033811 prot_G01636 [chloroplast] + 0.0266649 prot_G01698 [chloroplast] + 0.0170967 prot_G01731 [chloroplast] + 0.0118793 prot_G01761 [chloroplast] + 0.0144323 prot_P56761 [chloroplast] + 0.00342562 prot_P56779 [chloroplast] + 0.00150243 prot_P56781 [chloroplast] + 0.0025454 prot_P56782 [chloroplast] + 0.00239724 prot_P56790 [chloroplast] + 0.00163125 prot_P60129 [chloroplast] + 0.00139477 prot_P61839 [chloroplast] + 0.00161446 prot_P62095 [chloroplast] + 0.00152104 prot_P62100 [chloroplast] + 0.00138054 prot_P62109 [chloroplast] + 0.00172321 prot_P62113 [chloroplast] => O2, oxygen [chloroplast] + 4 H+, proton [thylakoidLumen] + 2 Plastoquinol-9 [chloroplast] | several | 1.10.3.9 | ATTanz_1_CG10540 and ATTanz_1_CG11040 and ATTanz_1_CG11450 and ATTanz_1_CG12230 and ATTanz_1_1G15490 and ATTanz_1_1G42390 and ATTanz_1_1G59910 and ATTanz_1_1G70640 and ATTanz_1_2G14190 and ATTanz_1_2G29960 and ATTanz_1_3G30260 and ATTanz_1_3G46540 and ATTanz_1_4G14150 and AtCg00070 and AtCg00080 and AtCg00220 and AtCg00270 and AtCg00300 and AtCg00550 and AtCg00560 and AtCg00570 and AtCg00580 and AtCg00690 and AtCg00700 | -

Subsystem: Lightreactions